Path2Models BMID000000142603: Butanoate metabolism
Organism: Cyanobium gracile (strain ATCC 27147 / PCC 6307)
5 reactions and 11 genes.
The model assigns no subsystems; reactions are grouped by the KEGG pathway of their KEGG reaction, so a group may be only a fragment of its pathway. Arrows are two-way because the pipeline did not curate directions.

- H(+) + L-glutamate <=> CO(2) + 4-aminobutanoate in the intracellular. L-glutamate 1-carboxy-lyase (4-aminobutanoate-forming) (EC 4.1.1.15, 4.1.1.19), encoded by Cyagr_2398. KEGG R00261.
- H(+) + 2 pyruvate <=> CO(2) + 2-acetyllactate in the intracellular. pyruvate:pyruvate acetaldehydetransferase (decarboxylating) (EC 2.2.1.6, 4.1.3.18), encoded by Cyagr_0049 or Cyagr_1167. KEGG R00006, R00226.
- H(+) + CO(2) + reduced ferredoxin + acetyl-CoA(4-) <=> CoA + oxidized ferredoxin + pyruvate in the intracellular. pyruvate:ferredoxin 2-oxidoreductase (CoA-acetylating) (EC 1.2.7.-, 1.2.7.1), encoded by Cyagr_0464 or Cyagr_1184 or Cyagr_1289 or Cyagr_1333 or Cyagr_3413. KEGG R01196.
- CoA + pyruvate <=> acetyl-CoA(4-) + formate in the intracellular. Acetyl-CoA:formate C-acetyltransferase (EC 1.97.1.4, 2.3.1.54), encoded by Cyagr_0464 or Cyagr_1184 or Cyagr_1289 or Cyagr_1333. KEGG R00212.
- succinate(2-) + Ubiquinone <=> Ubiquinol + fumarate(2-) in the intracellular. Succinate:ubiquinone oxidoreductase (EC 1.3.5.1), encoded by Cyagr_2437 or Cyagr_2438 or Cyagr_2440. KEGG R02164.

Genes: Cyagr_2398, Cyagr_0049, Cyagr_1167, Cyagr_0464, Cyagr_1184, Cyagr_1289, Cyagr_1333, Cyagr_3413, Cyagr_2437, Cyagr_2438, Cyagr_2440